Results_151006_Anaerobic_0.25_iMM904_NADcorrected_1127_FTHFLm_g_m_n_c (tlawrence3/Tasmanian-Devil): Transport, Vacuolar
Organism: Saccharomyces cerevisiae S288C
6 reactions.
The model file names no subsystems; reactions are grouped by the subsystem or pathway that their identifiers have in BiGG, VMH, KEGG or MetaCyc, so a group may be only a fragment of its pathway.

1. CO2 vacuolar transport
   CO2 [cytosol] <=> CO2 [vacuole]

2. Glycogen vacuolar  transport  via autophagy
   Glycogen [cytosol] => Glycogen [vacuole]

3. Glucose transport  vacuolar
   D_Glucose [cytosol] <=> D_Glucose [vacuole]

4. Phosphatidylethanolamine vacuolar transport  yeast specific
   phosphatidylethanolamine yeast specific [cytosol] <=> phosphatidylethanolamine yeast specific [vacuole]

5. Phosphatidylserine vacuolar transport  yeast specific
   phosphatidylserine yeast specific [cytosol] <=> phosphatidylserine yeast specific [vacuole]

6. Trehalose vacuolar transport via proton symport
   Trehalose [cytosol] <=> Trehalose [vacuole]